Urea cycle in Escherichia coli E110019
Subsystem of AGORA2 Escherichia coli E110019, a genome-scale metabolic model of Escherichia coli E110019, version 2.01. It holds 9 reactions and 24 genes.

- Acetyl-CoA + L-glutamate => N-acetyl-L-glutamate(2-) + CoA + H+ in the cytosol. N-acetylglutamate synthase (EC 2.3.1.1), encoded by ECE110019_RS24560 or WP_000237947.1.
- N(2)-acetyl-L-ornithine + H2O <=> Acetate + Ornithine in the cytosol. Acetylornithine deacetylase, reversible (EC 3.5.1.14, 3.5.1.16), encoded by (ECE110019_RS06540 or WP_001295506.1) or WP_001277794.1 or (WP_000883016.1 or ECE110019_RS00545 or ECE110019_RS04460).
- L-arginine + Glycine <=> guanidinoacetic acid + Ornithine in the cytosol. Glycine Amidinotransferase, Cytosolic (EC 2.1.4.1), encoded by ECE110019_RS06490 or ECE110019_RS08190 or ECE110019_RS20145 or ECE110019_RS13150.
- Carbamoyl phosphate + Ornithine <=> L-citrulline + H+ + phosphate in the cytosol. ornithine carbamoyltransferase (EC 2.1.3.3), encoded by WP_000012907.1 or ECE110019_RS15615.
- H+ + Ornithine => CO2 + Putrescine in the cytosol. Ornithine Decarboxylase (EC 4.1.1.17), encoded by (ECE110019_RS03020 or WP_001297242.1 or WP_000839786.1 or ECE110019_RS20425) or (WP_001120711.1 or ECE110019_RS24655).
- S-Adenosylmethioninamine + Putrescine => 5-Methylthioadenosine + H+ + Spermidine in the cytosol. Spermidine Synthase (EC 2.5.1.16), encoded by ECE110019_RS23570.
- 2-acetamido-5-oxopentanoate + NADP+ + phosphate <=> N-acetyl-L-gamma-glutamyl phosphate(3-) + H+ + NADPH in the cytosol. N-acetyl-g-glutamyl-phosphate reductase (EC 1.2.1.38), encoded by WP_000935370.1 or ECE110019_RS06545.
- L-Glutamate 5-semialdehyde => 1-Pyrroline-5-carboxylate + H2O + H+ in the cytosol. L-Glutamate 5-Semialdehyde Dehydratase (Spontaneous), no gene assigned.
- L-glutamine + Pyruvate => 2-oxoglutaramate + L-alanine in the cytosol. L-Glutamine:Pyruvate Aminotransferase (EC 2.6.1.15), encoded by WP_000069226.1.

Genes: ECE110019_RS24560, WP_000237947.1, ECE110019_RS06540, WP_001295506.1, WP_001277794.1, WP_000883016.1, ECE110019_RS00545, ECE110019_RS04460, WP_000935370.1, ECE110019_RS06545, ECE110019_RS06490, ECE110019_RS08190, ECE110019_RS20145, ECE110019_RS13150, WP_000012907.1, ECE110019_RS15615, ECE110019_RS03020, WP_001297242.1, WP_000839786.1, ECE110019_RS20425, WP_001120711.1, ECE110019_RS24655, ECE110019_RS23570, WP_000069226.1